Transport in an organism or community that the file does not name
Subsystem of iABA974 (AzizBenA/iABA974_SoF1_GEM), a genome-scale metabolic model of an organism or community that the file does not name. It holds 107 reactions and 88 genes.
The model file names no subsystems; reactions are grouped by the subsystem or pathway that their identifiers have in BiGG, VMH, KEGG or MetaCyc, so a group may be only a fragment of its pathway.

reaction | equation | compartment | EC | gene rule | PMID
2PGLYCt6: 2 Phosphoglycolate transport inout via proton symport | 2-Phosphoglycolate [extracellular space] + H+ [extracellular space] <=> 2-Phosphoglycolate [cytosol] + H+ [cytosol] | several | - | - | -
3CMPt6: 3  CMP transport in via proton symport | 3 CMP [extracellular space] + H+ [extracellular space] => 3 CMP [cytosol] + H+ [cytosol] | several | - | - | -
4HBAt: MNXR68734 | 4-Hydroxy-benzyl alcohol [extracellular space] <=> 4-Hydroxy-benzyl alcohol [cytosol] | several | - | - | -
4HPRO_LT_Et: Trans-4-Hydroxy-L-proline transport (transport mechanism unknown - evidence from biolog data) | Trans 4 Hydroxy L proline [extracellular space] <=> Trans 4 Hydroxy L proline [cytosol] | several | - | - | -
ACGApts: N-Acetyl-D-glucosamine transport via PEP:Pyr PTS | N-Acetyl-D-glucosamine [extracellular space] + Phosphoenolpyruvate [cytosol] => N-Acetyl-D-glucosamine 6-phosphate [cytosol] + Pyruvate [cytosol] | several | - | AAFOLC_03625 | -
GALpts: Galactose transport via PTS | D-Galactose [extracellular space] + Phosphoenolpyruvate [cytosol] <=> D-Galactose 6-phosphate [cytosol] + Pyruvate [cytosol] | several | - | AAFOLC_03625 | -
ALAabc: L-alanine transport via ABC system | L-Alanine [extracellular space] + ATP [cytosol] + H2O [cytosol] => ADP [cytosol] + L-Alanine [cytosol] + H+ [cytosol] + Phosphate [cytosol] | several | - | AAFOLC_05565 or AAFOLC_08165 or AAFOLC_11340 or (AAFOLC_11125 and AAFOLC_11135 and AAFOLC_11140 and AAFOLC_13235 and AAFOLC_22255) | -
ARBT6Pt | Arbutin 6-phosphate [extracellular space] <=> Arbutin 6-phosphate [cytosol] | several | - | - | -
ARBTpts: Arbutin transport via PEPPyr PTS | Arbutin [extracellular space] + Phosphoenolpyruvate [cytosol] => Arbutin 6-phosphate [cytosol] + Pyruvate [cytosol] | several | - | AAFOLC_03625 | -
ARBt2r: L-arabinose transport via proton symport | L-Arabinose [extracellular space] + H+ [extracellular space] => L-Arabinose [cytosol] + H+ [cytosol] | several | - | AAFOLC_18785 | -
ASCBpts: L-ascorbate transport via PEP:Pyr PTS | L-Ascorbate [extracellular space] + Phosphoenolpyruvate [cytosol] => L-ascorbate-6-phosphate [cytosol] + Pyruvate [cytosol] | several | - | AAFOLC_03625 | -
ASO3tex_1: Arsenite transport via diffusion (extracellular to cytoplasm) | Arsenite [cytosol] <=> Arsenite [extracellular space] | several | - | - | -
ASPabc: L-aspartate transport via ABC system | L-Aspartate [extracellular space] + ATP [cytosol] + H2O [cytosol] => ADP [cytosol] + L-Aspartate [cytosol] + H+ [cytosol] + Phosphate [cytosol] | several | 3.6.3.21 | AAFOLC_05565 or AAFOLC_08165 or AAFOLC_11340 or AAFOLC_13355 or (AAFOLC_08160 and AAFOLC_08170) | -
CA2abc1: Calcium efflux  via ABC system | ATP [cytosol] + Calcium [cytosol] + H2O [cytosol] => ADP [cytosol] + Calcium [extracellular space] + H+ [cytosol] + Phosphate [cytosol] | several | 3.6.3.8 | AAFOLC_10735 | -
CCPpp: Cytochrome c peroxidase | 2 Ferrocytochrome c C42H53FeN8O6S2 [cytosol] + Hydrogen peroxide [periplasm] => 2 Ferricytochrome c C42H52FeN8O6S2 [cytosol] + 2 H2O [periplasm] | several | - | AAFOLC_18100 | -
CD2abc1: Cadmium transport out via ABC system | ATP [cytosol] + Cadmium [cytosol] + H2O [cytosol] => ADP [cytosol] + Cadmium [extracellular space] + H+ [cytosol] + Phosphate [cytosol] | several | 3.6.3.3, 3.6.3.46 | AAFOLC_00825 | -
CD2t4: Cadminum transport out via antiport | Cadmium [cytosol] + H+ [extracellular space] + Potassium [extracellular space] => Cadmium [extracellular space] + H+ [cytosol] + Potassium [cytosol] | several | - | AAFOLC_10860 | -
CHLabc: Choline transport via ABC system | ATP [cytosol] + Choline [extracellular space] + H2O [cytosol] => ADP [cytosol] + Choline [cytosol] + H+ [cytosol] + Phosphate [cytosol] | several | - | AAFOLC_16870 | -
CHOLSabc_1: Choline sulfate transport in via ABC system | ATP [cytosol] + Choline sulfate [extracellular space] + H2O [cytosol] => ADP [cytosol] + Choline sulfate [cytosol] + H+ [cytosol] + Phosphate [cytosol] | several | - | AAFOLC_16870 | -
COAt | Coenzyme A [extracellular space] <=> Coenzyme A [cytosol] | several | - | - | -
COabc: Cobalt transport via ABC system | ATP [cytosol] + Co2+ [extracellular space] + H2O [cytosol] => ADP [cytosol] + Co2+ [cytosol] + H+ [cytosol] + Phosphate [cytosol] | several | - | AAFOLC_04395 or AAFOLC_17405 | -
CRNabc: L-carnitine transport via ABC system | ATP [cytosol] + L-Carnitine [extracellular space] + H2O [cytosol] => ADP [cytosol] + L-Carnitine [cytosol] + H+ [cytosol] + Phosphate [cytosol] | several | - | AAFOLC_16870 | -
CSNt2: Cytosine transport in via proton symport | Cytosine [extracellular space] + H+ [extracellular space] => Cytosine [cytosol] + H+ [cytosol] | several | - | - | -
CYSabc: L-cysteine transport via ABC system | ATP [cytosol] + L-Cysteine [extracellular space] + H2O [cytosol] => ADP [cytosol] + L-Cysteine [cytosol] + H+ [cytosol] + Phosphate [cytosol] | several | 3.6.3.21 | AAFOLC_05565 or AAFOLC_08160 or AAFOLC_08165 or AAFOLC_11340 | -
Clt: Major Facilitator(MFS) TCDB:2.A.1.14.6 | Chloride [extracellular space] <=> Chloride [cytosol] | several | - | AAFOLC_15160 | -
DALAt2r: D-alanine transport via proton symport | D-Alanine [extracellular space] + H+ [extracellular space] => D-Alanine [cytosol] + H+ [cytosol] | several | - | AAFOLC_21610 | -
DEXTRINt2: Dextrin transport in via proton symport | Dextrin [extracellular space] + H+ [extracellular space] => Dextrin [cytosol] + H+ [cytosol] | several | - | - | -
DIPEPabc15: Dipeptide transport via ABC system  cgly | ATP [cytosol] + Cys Gly [extracellular space] + H2O [cytosol] => ADP [cytosol] + Cys Gly [cytosol] + H+ [cytosol] + Phosphate [cytosol] | several | - | AAFOLC_10565 | -
DRIBtex_1: 5-Deoxy-D-ribose transport by diffusion | 5'-deoxyribose [cytosol] => 5'-deoxyribose [extracellular space] | several | - | - | -
DXYLUDtex: 1-deoxy-d-xyluose transport | 1-deoxy-D-xylulose [extracellular space] <=> 1-deoxy-D-xylulose [periplasm] | several | - | - | -
FE2abc: Iron (II) transport via ABC system | ATP [cytosol] + Fe2+ [extracellular space] + H2O [cytosol] => ADP [cytosol] + Fe2+ [cytosol] + H+ [cytosol] + Phosphate [cytosol] | several | - | AAFOLC_14305 or AAFOLC_14315 | -
FE3abc: Iron (III) transport via ABC system | ATP [cytosol] + Iron (Fe3+) [extracellular space] + H2O [cytosol] => ADP [cytosol] + Iron (Fe3+) [cytosol] + H+ [cytosol] + Phosphate [cytosol] | several | 3.6.3.30 | AAFOLC_10775 | -
FOLt: Folate transport via proton simport | Folate [extracellular space] + H+ [extracellular space] => Folate [cytosol] + H+ [cytosol] | several | - | - | -
FORt2: Formate transport in via proton symport | Formate [extracellular space] + H+ [extracellular space] => Formate [cytosol] + H+ [cytosol] | several | - | AAFOLC_05845 | -
FRUpts: D-fructose transport via PEP:Pyr PTS | D-Fructose [extracellular space] + Phosphoenolpyruvate [cytosol] => D-Fructose 1-phosphate [cytosol] + Pyruvate [cytosol] | several | - | AAFOLC_03625 | -
GALTpts: Galactitol transport via PEP:Pyr PTS | Galactitol [extracellular space] + Phosphoenolpyruvate [cytosol] => Galactitol 1-phosphate [cytosol] + Pyruvate [cytosol] | several | - | AAFOLC_03625 | -
GALURt2r: D-galacturonate transport via proton symport, reversible | D-Galacturonate [extracellular space] + H+ [extracellular space] => D-Galacturonate [cytosol] + H+ [cytosol] | several | - | AAFOLC_22395 | -
GALabc: D-galactose transport via ABC system | ATP [cytosol] + D-Galactose [extracellular space] + H2O [cytosol] => ADP [cytosol] + D-Galactose [cytosol] + H+ [cytosol] + Phosphate [cytosol] | several | 3.6.3.17 | AAFOLC_20365 | -
GAMpts: D-glucosamine transport via PEP:Pyr PTS | D-Glucosamine [extracellular space] + Phosphoenolpyruvate [cytosol] => D-Glucosamine 6-phosphate [cytosol] + Pyruvate [cytosol] | several | - | AAFOLC_03625 | -
GLCURt2r: D-glucuronate transport via proton symport, reversible | D-Glucuronate [extracellular space] + H+ [extracellular space] => D-Glucuronate [cytosol] + H+ [cytosol] | several | - | AAFOLC_22395 | -
GLCabc: D-glucose transport via ABC system | ATP [cytosol] + D-Glucose [extracellular space] + H2O [cytosol] => ADP [cytosol] + D-Glucose [cytosol] + H+ [cytosol] + Phosphate [cytosol] | several | 3.6.3.17 | AAFOLC_20365 or (AAFOLC_10475 and AAFOLC_18785) or (AAFOLC_18785 and AAFOLC_20350) or (AAFOLC_00275 and AAFOLC_00280 and AAFOLC_18795) | -
GLCpts: D-glucose transport via PEP:Pyr PTS | D-Glucose [extracellular space] + Phosphoenolpyruvate [cytosol] => D-Glucose 6-phosphate [cytosol] + Pyruvate [cytosol] | several | - | AAFOLC_03625 | -
GLNabc: L-glutamine transport via ABC system | ATP [cytosol] + L-Glutamine [extracellular space] + H2O [cytosol] => ADP [cytosol] + L-Glutamine [cytosol] + H+ [cytosol] + Phosphate [cytosol] | several | 3.6.3.21 | AAFOLC_05565 or AAFOLC_08165 or AAFOLC_11340 or AAFOLC_20490 or (AAFOLC_05570 and AAFOLC_11340) or (AAFOLC_08170 and AAFOLC_11340) | -
GLUabc: L-glutamate transport via ABC system | ATP [cytosol] + L-Glutamate [extracellular space] + H2O [cytosol] => ADP [cytosol] + L-Glutamate [cytosol] + H+ [cytosol] + Phosphate [cytosol] | several | 3.6.3.21 | AAFOLC_05565 or AAFOLC_08160 or AAFOLC_08165 or AAFOLC_11340 or AAFOLC_13355 or (AAFOLC_08160 and AAFOLC_08170) | -
GLYBabc: Glycine betaine transport via ABC system | ATP [cytosol] + Glycine betaine [extracellular space] + H2O [cytosol] => ADP [cytosol] + Glycine betaine [cytosol] + H+ [cytosol] + Phosphate [cytosol] | several | - | AAFOLC_16870 | -
GLYC3Pabc: Sn-Glycerol 3-phosphate transport via ABC system | ATP [cytosol] + Glycerol 3-phosphate [extracellular space] + H2O [cytosol] => ADP [cytosol] + Glycerol 3-phosphate [cytosol] + H+ [cytosol] + Phosphate [cytosol] | several | 3.6.3.20 | (AAFOLC_10475 and AAFOLC_18795) or (AAFOLC_10485 and AAFOLC_18785) | -
GLYabcpp: Glycine transport via ABC system | ATP [cytosol] + Glycine [periplasm] + H2O [cytosol] => ADP [cytosol] + Glycine [cytosol] + H+ [cytosol] + Phosphate [cytosol] | several | - | (AAFOLC_12985 and AAFOLC_12990 and AAFOLC_12995 and AAFOLC_13000) or (AAFOLC_05885 and AAFOLC_05895 and AAFOLC_05900 and AAFOLC_05910 and AAFOLC_11090) | -
GTHRDt2_1: Glutathione transport | ATP [cytosol] + Reduced glutathione [extracellular space] + H2O [cytosol] => ADP [cytosol] + Reduced glutathione [cytosol] + H+ [cytosol] + Phosphate [cytosol] | several | - | AAFOLC_08160 or AAFOLC_17450 | -
H2St1: H2s transport (diffusion) | Hydrogen sulfide [cytosol] <=> Hydrogen sulfide [extracellular space] | several | - | none (spontaneous) | -
HCO3abc: Bicarbonate transport via ABC | ATP [cytosol] + H2O [cytosol] + Bicarbonate [extracellular space] => ADP [cytosol] + H+ [cytosol] + Bicarbonate [cytosol] + Phosphate [cytosol] | several | - | AAFOLC_03065 | -
HEMEti: Heme transport via ABC system | ATP [cytosol] + H2O [cytosol] + Protoheme [extracellular space] => ADP [cytosol] + H+ [cytosol] + Protoheme [cytosol] + Phosphate [cytosol] | several | 3.6.3.41 | AAFOLC_09640 | -
HEXSabc: Hexanesulfonate transport via ABC system | ATP [cytosol] + H2O [cytosol] + Hexanesulfonate [extracellular space] => ADP [cytosol] + H+ [cytosol] + Hexanesulfonate [cytosol] + Phosphate [cytosol] | several | - | AAFOLC_07310 and AAFOLC_11255 | -
HISabc: L-histidine transport via ABC system | ATP [cytosol] + H2O [cytosol] + L-Histidine [extracellular space] => ADP [cytosol] + H+ [cytosol] + L-Histidine [cytosol] + Phosphate [cytosol] | several | 3.6.3.21 | AAFOLC_05565 or AAFOLC_08165 or AAFOLC_11340 | -
HPACt2r: Ydroxyphenylacetate transport in via proton symporter | 4-Hydroxyphenylacetate [extracellular space] + H+ [extracellular space] => 4-Hydroxyphenylacetate [cytosol] + H+ [cytosol] | several | - | - | -
ILEabc: L-isoleucine transport via ABC system | ATP [cytosol] + H2O [cytosol] + L-Isoleucine [extracellular space] => ADP [cytosol] + H+ [cytosol] + L-Isoleucine [cytosol] + Phosphate [cytosol] | several | - | AAFOLC_05565 or AAFOLC_08165 or AAFOLC_11340 or (AAFOLC_11125 and AAFOLC_11135 and AAFOLC_11140 and AAFOLC_13235 and AAFOLC_22255) | -
INSTt2: Inositol transport in via proton symport | H+ [extracellular space] + Myo-Inositol [extracellular space] => H+ [cytosol] + Myo-Inositol [cytosol] | several | - | AAFOLC_10000 | -
Kabc: Potassium ABC transporter | ATP [cytosol] + H2O [cytosol] + Potassium [extracellular space] => ADP [cytosol] + H+ [cytosol] + Potassium [cytosol] + Phosphate [cytosol] | several | 3.6.3.10, 3.6.3.12 | AAFOLC_19085 and AAFOLC_19090 and AAFOLC_19095 | -
LCTSabc: Lactose transport via ABC system (import) | ATP [cytosol] + H2O [cytosol] + Lactose [extracellular space] => ADP [cytosol] + H+ [cytosol] + Lactose [cytosol] + Phosphate [cytosol] | several | - | AAFOLC_10475 and AAFOLC_18785 | -
LCYSTabc: Cysteate transport via ABC system | L-Cysteate [extracellular space] + ATP [cytosol] + H2O [cytosol] => L-Cysteate [cytosol] + ADP [cytosol] + H+ [cytosol] + Phosphate [cytosol] | several | - | AAFOLC_07310 and AAFOLC_11255 | -
LEUabc: L-leucine transport via ABC system | ATP [cytosol] + H2O [cytosol] + L-Leucine [extracellular space] => ADP [cytosol] + H+ [cytosol] + L-Leucine [cytosol] + Phosphate [cytosol] | several | - | AAFOLC_05565 or AAFOLC_08165 or AAFOLC_11340 or (AAFOLC_11125 and AAFOLC_11135 and AAFOLC_11140 and AAFOLC_13235 and AAFOLC_22255) | -
LEUt4rpp: L-leucine transport in via sodium symport | L-Leucine [periplasm] + Sodium [periplasm] <=> L-Leucine [cytosol] + Sodium [cytosol] | several | - | - | -
MALTHPabc | ATP [cytosol] + H2O [cytosol] + Maltoheptaose [extracellular space] => ADP [cytosol] + H+ [cytosol] + Maltoheptaose [cytosol] + Phosphate [cytosol] | several | - | AAFOLC_00275 and AAFOLC_00280 and AAFOLC_18795 | -
MALTHXabc: Maltohexaose transport via ABC system | ATP [cytosol] + H2O [cytosol] + Maltohexaose [extracellular space] => ADP [cytosol] + H+ [cytosol] + Maltohexaose [cytosol] + Phosphate [cytosol] | several | - | AAFOLC_20350 and AAFOLC_20365 | -
MALTTRabc: Maltotriose transport via ABC system | ATP [cytosol] + H2O [cytosol] + Maltotriose [extracellular space] => ADP [cytosol] + H+ [cytosol] + Maltotriose [cytosol] + Phosphate [cytosol] | several | 3.6.3 | AAFOLC_20365 or (AAFOLC_20350 and AAFOLC_20365) | -
MALTabc: Maltose transport via ABC system | ATP [cytosol] + H2O [cytosol] + Maltose [extracellular space] => ADP [cytosol] + H+ [cytosol] + Maltose [cytosol] + Phosphate [cytosol] | several | 3.6.3.19 | AAFOLC_20350 or AAFOLC_20365 or (AAFOLC_10475 and AAFOLC_18785) or (AAFOLC_18785 and AAFOLC_20350) or (AAFOLC_00275 and AAFOLC_00280 and AAFOLC_18795) | -
MALTpts: Maltose transport via PEP:Pyr PTS | Maltose [extracellular space] + Phosphoenolpyruvate [cytosol] => Maltose 6'-phosphate [cytosol] + Pyruvate [cytosol] | several | - | AAFOLC_03625 | -
MANpts: D-mannose transport via PEP:Pyr PTS | D-Mannose [extracellular space] + Phosphoenolpyruvate [cytosol] => D-Mannose 6-phosphate [cytosol] + Pyruvate [cytosol] | several | - | AAFOLC_03625 | -
MELIBabc: Melibiose transport via ABC system (import) | ATP [cytosol] + H2O [cytosol] + Melibiose [extracellular space] => ADP [cytosol] + H+ [cytosol] + Melibiose [cytosol] + Phosphate [cytosol] | several | - | AAFOLC_20365 | -
METDabc: D-methionine transport via ABC system | ATP [cytosol] + H2O [cytosol] + D-Methionine [extracellular space] => ADP [cytosol] + H+ [cytosol] + D-Methionine [cytosol] + Phosphate [cytosol] | several | - | AAFOLC_03900 or AAFOLC_05565 | -
METSRabc: L methionine R oxide transport via ABC system | ATP [cytosol] + H2O [cytosol] + L methionine R oxide [extracellular space] => ADP [cytosol] + H+ [cytosol] + L methionine R oxide [cytosol] + Phosphate [cytosol] | several | - | AAFOLC_05565 | -
METSabc: L methionine S oxide transport via ABC system | ATP [cytosol] + H2O [cytosol] + L Methionine S oxide [extracellular space] => ADP [cytosol] + H+ [cytosol] + L Methionine S oxide [cytosol] + Phosphate [cytosol] | several | - | AAFOLC_05565 | -
METabc: L-methionine transport via ABC system | ATP [cytosol] + H2O [cytosol] + L-Methionine [extracellular space] => ADP [cytosol] + H+ [cytosol] + L-Methionine [cytosol] + Phosphate [cytosol] | several | - | AAFOLC_03900 or AAFOLC_05565 or AAFOLC_08165 or AAFOLC_11340 | -
MNLpts: Mannitol transport via PEP:Pyr PTS | D-Mannitol [extracellular space] + Phosphoenolpyruvate [cytosol] => D-Mannitol 1-phosphate [cytosol] + Pyruvate [cytosol] | several | - | AAFOLC_03625 | -
MNabc: Manganese transport via ABC system | ATP [cytosol] + H2O [cytosol] + Manganese [extracellular space] => ADP [cytosol] + H+ [cytosol] + Manganese [cytosol] + Phosphate [cytosol] | several | 3.6.3.35 | AAFOLC_11000 or AAFOLC_11005 or AAFOLC_14405 | -
MNt2: Manganese transport in via proton symport | H+ [extracellular space] + Manganese [extracellular space] => H+ [cytosol] + Manganese [cytosol] | several | - | AAFOLC_04380 | -
MSO3abc: Methanesulfonate transport via ABC system | ATP [cytosol] + H2O [cytosol] + Methanesulfonate [extracellular space] => ADP [cytosol] + H+ [cytosol] + Methanesulfonate [cytosol] + Phosphate [cytosol] | several | - | AAFOLC_07310 and AAFOLC_11255 | -
NH4tpp_1: Ammonia ireversible transport (periplasm) | H+ [periplasm] + Ammonium [periplasm] => H+ [cytosol] + Ammonium [cytosol] | several | - | AAFOLC_08485 | -
PPAP_Et: Propanoyl phosphate transport (transport mechanism unknown - evidence from biolog data) | Propanoyl phosphate [extracellular space] <=> Propanoyl phosphate [cytosol] | several | - | - | -
PROabc: L-proline transport via ABC system | ATP [cytosol] + H2O [cytosol] + L-Proline [extracellular space] => ADP [cytosol] + H+ [cytosol] + Phosphate [cytosol] + L-Proline [cytosol] | several | - | AAFOLC_05565 or AAFOLC_08165 or AAFOLC_11340 or AAFOLC_16870 | -
PTRCabc: Putrescine transport via ABC system | ATP [cytosol] + H2O [cytosol] + Putrescine [extracellular space] => ADP [cytosol] + H+ [cytosol] + Phosphate [cytosol] + Putrescine [cytosol] | several | 3.6.3.31 | AAFOLC_02605 or AAFOLC_04185 or AAFOLC_07340 or AAFOLC_10280 or (AAFOLC_02605 and AAFOLC_10275) or (AAFOLC_02610 and AAFOLC_10280) or (AAFOLC_10270 and AAFOLC_10275 and AAFOLC_10280) | -
AGMPTRCtpp: Agmatine/putrescine antiporter (periplasm) | Agmatine [periplasm] + Putrescine [cytosol] <=> Agmatine [cytosol] + Putrescine [periplasm] | several | - | - | -
RMN_Et: L-Rhamnose transport (transport mechanism unknown - evidence from biolog data) | L-Rhamnose [extracellular space] <=> L-Rhamnose [cytosol] | several | - | - | -
RMNabc: L-rhamnose transport (ATP-dependent) | ATP [cytosol] + H2O [cytosol] + L-Rhamnose [extracellular space] => ADP [cytosol] + H+ [cytosol] + Phosphate [cytosol] + L-Rhamnose [cytosol] | several | - | AAFOLC_10560 | -
SERabcpp: L-serine transport via ABC system (periplasm) | ATP [cytosol] + H2O [cytosol] + L-Serine [periplasm] => ADP [cytosol] + H+ [cytosol] + Phosphate [cytosol] + L-Serine [cytosol] | several | - | AAFOLC_05885 and AAFOLC_05895 and AAFOLC_05900 and AAFOLC_05910 and AAFOLC_11090 | -
SO4t2: Sulfate transport in via proton symport | H+ [extracellular space] + Sulfate [extracellular space] => H+ [cytosol] + Sulfate [cytosol] | several | - | AAFOLC_04830 or AAFOLC_17025 | -
SPMDabc: Spermidine transport via ABC system | ATP [cytosol] + H2O [cytosol] + Spermidine [extracellular space] => ADP [cytosol] + H+ [cytosol] + Phosphate [cytosol] + Spermidine [cytosol] | several | 3.6.3.31 | AAFOLC_02605 or AAFOLC_10280 or (AAFOLC_02605 and AAFOLC_10275) or (AAFOLC_10270 and AAFOLC_10275 and AAFOLC_10280) | -
SUCRabcpp_syn: Sucrose ABC transporter (periplasm) | ATP [cytosol] + H2O [cytosol] + Sucrose [periplasm] => ADP [cytosol] + H+ [cytosol] + Phosphate [cytosol] + Sucrose [cytosol] | several | - | AAFOLC_20350 | -
SUCpts: Sucrose transport via PEP:Pyr PTS | Phosphoenolpyruvate [cytosol] + Sucrose [extracellular space] => Pyruvate [cytosol] + Sucrose 6-phosphate [cytosol] | several | - | AAFOLC_03625 | -
SULabc: Sulfate transport via ABC system | ATP [cytosol] + H2O [cytosol] + Sulfate [extracellular space] => ADP [cytosol] + H+ [cytosol] + Phosphate [cytosol] + Sulfate [cytosol] | several | 3.6.3.25 | AAFOLC_07500 or AAFOLC_10775 or AAFOLC_18175 or (AAFOLC_18165 and AAFOLC_18170 and AAFOLC_18175) | -
St: Sulfur diffusion | Sulfur [extracellular space] <=> Sulfur [cytosol] | several | - | none (spontaneous) | -
TARTR_D_Et: D-tartrate transport (transport mechanism unknown - evidence from biolog data) | D-tartrate [extracellular space] <=> D-tartrate [cytosol] | several | - | - | -
TAURabc: Taurine transport via ABC system | ATP [cytosol] + H2O [cytosol] + Taurine [extracellular space] => ADP [cytosol] + H+ [cytosol] + Phosphate [cytosol] + Taurine [cytosol] | several | 3.6.3.36 | AAFOLC_01820 or AAFOLC_10120 or AAFOLC_19670 or AAFOLC_19675 or (AAFOLC_07310 and AAFOLC_11255) or (AAFOLC_16870 and AAFOLC_17795) | -
TREabc: Trehalose  transport via ABC system | ATP [cytosol] + H2O [cytosol] + Trehalose [extracellular space] => ADP [cytosol] + H+ [cytosol] + Phosphate [cytosol] + Trehalose [cytosol] | several | - | AAFOLC_00275 and AAFOLC_00280 and AAFOLC_18795 | -
TREpts: Trehalose transport via PEP:Pyr PTS | Phosphoenolpyruvate [cytosol] + Trehalose [extracellular space] => Pyruvate [cytosol] + Alpha,alpha'-Trehalose 6-phosphate [cytosol] | several | 2.7.1.69 | AAFOLC_03625 | -
TSULabc: Thiosulfate transport via ABC system | ATP [cytosol] + H2O [cytosol] + Thiosulfate [extracellular space] => ADP [cytosol] + H+ [cytosol] + Phosphate [cytosol] + Thiosulfate [cytosol] | several | 3.6.3.25 | AAFOLC_07500 | -
VALabc: L-valine transport via ABC system | ATP [cytosol] + H2O [cytosol] + L-Valine [extracellular space] => ADP [cytosol] + H+ [cytosol] + Phosphate [cytosol] + L-Valine [cytosol] | several | - | AAFOLC_05565 or AAFOLC_08165 or AAFOLC_11340 or (AAFOLC_11125 and AAFOLC_11135 and AAFOLC_11140 and AAFOLC_13235 and AAFOLC_22255) | -
XYLabc: D-xylose transport via ABC system | ATP [cytosol] + H2O [cytosol] + D-Xylose [extracellular space] => ADP [cytosol] + H+ [cytosol] + Phosphate [cytosol] + D-Xylose [cytosol] | several | - | (AAFOLC_01870 and AAFOLC_01880) or (AAFOLC_10560 and AAFOLC_10565) | -
XYLt2: D-xylose transport in via proton symport | H+ [extracellular space] + D-Xylose [extracellular space] => H+ [cytosol] + D-Xylose [cytosol] | several | - | AAFOLC_18785 | -
ZN2t4: Zinc transport out via antiport | H+ [extracellular space] + Potassium [extracellular space] + Zinc [cytosol] => H+ [cytosol] + Potassium [cytosol] + Zinc [extracellular space] | several | - | AAFOLC_10860 | -
ACTNabc: Acetoin transport via ABC system | R Acetoin [extracellular space] + ATP [cytosol] + H2O [cytosol] => R Acetoin [cytosol] + ADP [cytosol] + H+ [cytosol] + Phosphate [cytosol] | several | - | AAFOLC_02800 | -
ACTNabc1: Acetoin efflux  via ABC system | R Acetoin [cytosol] + ATP [cytosol] + H2O [cytosol] => R Acetoin [extracellular space] + ADP [cytosol] + H+ [cytosol] + Phosphate [cytosol] | several | - | AAFOLC_02800 | -
Cuabc: Copper transport via ABC system | ATP [cytosol] + Copper [extracellular space] + H2O [cytosol] => ADP [cytosol] + Copper [cytosol] + H+ [cytosol] + Phosphate [cytosol] | several | 3.6.3.4 | AAFOLC_06590 or AAFOLC_21225 | -
Cut1: Copper export via ATPase | ATP [cytosol] + Copper [cytosol] + H2O [cytosol] => ADP [cytosol] + Copper [extracellular space] + H+ [cytosol] + Phosphate [cytosol] | several | 3.6.3.4 | AAFOLC_06590 or AAFOLC_21225 | -
MOBDabc: Molybdate transport via ABC system | ATP [cytosol] + H2O [cytosol] + Molybdate [extracellular space] => ADP [cytosol] + H+ [cytosol] + Molybdate [cytosol] + Phosphate [cytosol] | several | 3.6.3.29 | AAFOLC_09745 | -
MOBDabc_rev: T06232b | ATP [cytosol] + H2O [cytosol] + Molybdate [cytosol] => ADP [cytosol] + H+ [cytosol] + Molybdate [extracellular space] + Phosphate [cytosol] | several | 3.6.3.29 | - | -
RIBabc: D-ribose transport via ABC system | ATP [cytosol] + H2O [cytosol] + D-Ribose [extracellular space] => ADP [cytosol] + H+ [cytosol] + Phosphate [cytosol] + D-Ribose [cytosol] | several | 3.6.3.17 | AAFOLC_01870 or AAFOLC_01880 or (AAFOLC_01870 and AAFOLC_01875) or (AAFOLC_01870 and AAFOLC_01880) or (AAFOLC_10475 and AAFOLC_18785) or (AAFOLC_18785 and AAFOLC_20350) or (AAFOLC_00275 and AAFOLC_00280 and AAFOLC_18795) or (AAFOLC_01870 and AAFOLC_01880 and AAFOLC_01885) | -
RIBabc1: D ribose transport out via ABC system | ATP [cytosol] + H2O [cytosol] + D-Ribose [cytosol] => ADP [cytosol] + H+ [cytosol] + Phosphate [cytosol] + D-Ribose [extracellular space] | several | - | AAFOLC_01870 and AAFOLC_01880 and AAFOLC_01885 | -

Genes: AAFOLC_03625, AAFOLC_02800, AAFOLC_05565, AAFOLC_08165, AAFOLC_11340, AAFOLC_11125, AAFOLC_11135, AAFOLC_11140, AAFOLC_13235, AAFOLC_22255, AAFOLC_18785, AAFOLC_13355, AAFOLC_08160, AAFOLC_08170, AAFOLC_10735, AAFOLC_18100, AAFOLC_00825, AAFOLC_10860, AAFOLC_16870, AAFOLC_04395, AAFOLC_17405, AAFOLC_15160, AAFOLC_06590, AAFOLC_21225, AAFOLC_21610, AAFOLC_10565, AAFOLC_14305, AAFOLC_14315, AAFOLC_10775, AAFOLC_05845, AAFOLC_22395, AAFOLC_20365, AAFOLC_10475, AAFOLC_20350, AAFOLC_00275, AAFOLC_00280, AAFOLC_18795, AAFOLC_20490, AAFOLC_05570, AAFOLC_10485, AAFOLC_12985, AAFOLC_12990, AAFOLC_12995, AAFOLC_13000, AAFOLC_05885, AAFOLC_05895, AAFOLC_05900, AAFOLC_05910, AAFOLC_11090, AAFOLC_17450, AAFOLC_03065, AAFOLC_09640, AAFOLC_07310, AAFOLC_11255, AAFOLC_10000, AAFOLC_19085, AAFOLC_19090, AAFOLC_19095, AAFOLC_03900, AAFOLC_11000, AAFOLC_11005, AAFOLC_14405, AAFOLC_04380, AAFOLC_09745, AAFOLC_08485, AAFOLC_02605, AAFOLC_04185, AAFOLC_07340, AAFOLC_10280, AAFOLC_10275, AAFOLC_02610, AAFOLC_10270, AAFOLC_01870, AAFOLC_01880, AAFOLC_01875, AAFOLC_01885, AAFOLC_10560, AAFOLC_04830, AAFOLC_17025, AAFOLC_07500, AAFOLC_18175, AAFOLC_18165, AAFOLC_18170, AAFOLC_01820, AAFOLC_10120, AAFOLC_19670, AAFOLC_19675, AAFOLC_17795